# 2-Oxocarboxylic acid metabolism - Polynucleobacter sp. TUM22923
KEGG pathway polt01210
Organism: Polynucleobacter sp. TUM22923 (Prokaryotes > Bacteria > Betaproteobacteria > Polynucleobacter)
Projected from a reference pathway through KEGG orthologs, so not all of it need apply to this organism.
Only part of this genome's gene assignments is listed here.
Class: Pathway map

[Valine/isoleucine biosynthesis, pyruvate => valine / 2-oxobutanoate => isoleucine (module M00019, complete in this genome)]
1) Pyruvate => (S)-2-Acetolactate. (S)-2-Acetolactate + CO2 <=> 2 Pyruvate (R00226, EC 2.2.1.6). Catalysed by acetolactate synthase I/II/III large subunit: ilvB (TUM22923_06190); acetolactate synthase I/III small subunit: ilvH (TUM22923_06200).
2) (S)-2-Acetolactate <=> 3-Hydroxy-3-methyl-2-oxobutanoic acid (R05071, EC 1.1.1.86). Catalysed by ketol-acid reductoisomerase: ilvC (TUM22923_06210).
3) 3-Hydroxy-3-methyl-2-oxobutanoic acid => (R)-2,3-Dihydroxy-3-methylbutanoate. (R)-2,3-Dihydroxy-3-methylbutanoate + NADP+ <=> 3-Hydroxy-3-methyl-2-oxobutanoic acid + NADPH + H+ (R04440, EC 1.1.1.86). Catalysed by ketol-acid reductoisomerase: ilvC.
* Alternative to steps 2-3: (S)-2-Acetolactate => (R)-2,3-Dihydroxy-3-methylbutanoate. (R)-2,3-Dihydroxy-3-methylbutanoate + NADP+ <=> (S)-2-Acetolactate + NADPH + H+ (R04439, EC 1.1.1.86). Catalysed by ketol-acid reductoisomerase: ilvC.
4) (R)-2,3-Dihydroxy-3-methylbutanoate => 3-Methyl-2-oxobutanoic acid. (R)-2,3-Dihydroxy-3-methylbutanoate <=> 3-Methyl-2-oxobutanoic acid + H2O (R04441, EC 4.2.1.9). Catalysed by dihydroxy-acid dehydratase: ilvD_1 (TUM22923_04600).
5) 3-Methyl-2-oxobutanoic acid <=> L-Valine. L-Valine + 2-Oxoglutarate <=> 3-Methyl-2-oxobutanoic acid + L-Glutamate (R01214, EC 2.6.1.42). Catalysed by branched-chain amino acid aminotransferase: ilvE (TUM22923_15480).
6) New starting compound: 2-Oxobutanoate => (S)-2-Aceto-2-hydroxybutanoate. Pyruvate + 2-Oxobutanoate <=> (S)-2-Aceto-2-hydroxybutanoate + CO2 (R08648, EC 2.2.1.6). Catalysed by acetolactate synthase I/II/III large subunit: ilvB; acetolactate synthase I/III small subunit: ilvH.
7) (S)-2-Aceto-2-hydroxybutanoate <=> (R)-3-Hydroxy-3-methyl-2-oxopentanoate (R05069, EC 1.1.1.86). Catalysed by ketol-acid reductoisomerase: ilvC.
8) (R)-3-Hydroxy-3-methyl-2-oxopentanoate => (R)-2,3-Dihydroxy-3-methylpentanoate. (R)-2,3-Dihydroxy-3-methylpentanoate + NADP+ <=> (R)-3-Hydroxy-3-methyl-2-oxopentanoate + NADPH + H+ (R05068, EC 1.1.1.86). Catalysed by ketol-acid reductoisomerase: ilvC.
9) (R)-2,3-Dihydroxy-3-methylpentanoate => (S)-3-Methyl-2-oxopentanoic acid. (R)-2,3-Dihydroxy-3-methylpentanoate <=> (S)-3-Methyl-2-oxopentanoic acid + H2O (R05070, EC 4.2.1.9). Catalysed by dihydroxy-acid dehydratase: ilvD_1.
10) (S)-3-Methyl-2-oxopentanoic acid <=> L-Isoleucine. L-Isoleucine + 2-Oxoglutarate <=> (S)-3-Methyl-2-oxopentanoic acid + L-Glutamate (R02199, EC 2.6.1.42). Catalysed by branched-chain amino acid aminotransferase: ilvE.

[Citrate cycle, first carbon oxidation, oxaloacetate => 2-oxoglutarate (module M00010, complete in this genome)]
1) Oxaloacetate + Acetyl-CoA => Citrate. Citrate + CoA <=> Acetyl-CoA + H2O + Oxaloacetate (R00351, EC 2.3.3.1). Catalysed by citrate synthase: gltA (TUM22923_08940).
2) Citrate => Isocitrate. Citrate <=> cis-Aconitate + H2O (R01325, EC 4.2.1.3). Catalysed by aconitate hydratase 2 / 2-methylisocitrate dehydratase: acnB (TUM22923_08250). Then: Isocitrate <=> cis-Aconitate + H2O (R01900, EC 4.2.1.3). Catalysed by aconitate hydratase 2 / 2-methylisocitrate dehydratase: acnB. Alternatively: Citrate <=> Isocitrate (R01324, EC 4.2.1.3). Catalysed by aconitate hydratase 2 / 2-methylisocitrate dehydratase: acnB.
3) Isocitrate => 2-Oxoglutarate. Isocitrate + NADP+ <=> Oxalosuccinate + NADPH + H+ (R01899, EC 1.1.1.42). Catalysed by isocitrate dehydrogenase: icd2 (TUM22923_03310). Then: Oxalosuccinate <=> 2-Oxoglutarate + CO2 (R00268, EC 1.1.1.42). Catalysed by isocitrate dehydrogenase: icd2. Alternatively: Isocitrate + NADP+ <=> 2-Oxoglutarate + CO2 + NADPH + H+ (R00267, EC 1.1.1.42). Catalysed by isocitrate dehydrogenase: icd2.

[Ornithine biosynthesis, glutamate => ornithine (module M00028, complete in this genome)]
1) L-Glutamate => N-Acetyl-L-glutamate. Acetyl-CoA + L-Glutamate <=> CoA + N-Acetyl-L-glutamate (R00259, EC 2.3.1.1). Catalysed by amino-acid N-acetyltransferase: argA (TUM22923_09390).
2) N-Acetyl-L-glutamate => N-Acetyl-L-glutamate 5-phosphate. ATP + N-Acetyl-L-glutamate <=> ADP + N-Acetyl-L-glutamate 5-phosphate (R02649, EC 2.7.2.8). Catalysed by acetylglutamate kinase: argB (TUM22923_17530).
3) N-Acetyl-L-glutamate 5-phosphate => N-Acetyl-L-glutamate 5-semialdehyde. N-Acetyl-L-glutamate 5-semialdehyde + Orthophosphate + NADP+ <=> N-Acetyl-L-glutamate 5-phosphate + NADPH + H+ (R03443, EC 1.2.1.38). Catalysed by N-acetyl-gamma-glutamyl-phosphate reductase: argC (TUM22923_16240).
4) N-Acetyl-L-glutamate 5-semialdehyde => N-Acetylornithine. N-Acetylornithine + 2-Oxoglutarate <=> N-Acetyl-L-glutamate 5-semialdehyde + L-Glutamate (R02283, EC 2.6.1.11). Catalysed by acetylornithine/N-succinyldiaminopimelate aminotransferase: argD (TUM22923_14680).
5) N-Acetylornithine => L-Ornithine. Reaction R00669 or R02282.

[Leucine biosynthesis, 2-oxoisovalerate => 2-oxoisocaproate (module M00432, complete in this genome)]
1) 3-Methyl-2-oxobutanoic acid + Acetyl-CoA => alpha-Isopropylmalate. alpha-Isopropylmalate + CoA <=> Acetyl-CoA + 3-Methyl-2-oxobutanoic acid + H2O (R01213, EC 2.3.3.13). Catalysed by 2-isopropylmalate synthase: leuA (TUM22923_06240).
2) alpha-Isopropylmalate => (2R,3S)-3-Isopropylmalate. alpha-Isopropylmalate <=> 2-Isopropylmaleate + H2O (R03968, EC 4.2.1.33). Catalysed by 3-isopropylmalate/(R)-2-methylmalate dehydratase large subunit: leuC (TUM22923_08930); 3-isopropylmalate/(R)-2-methylmalate dehydratase small subunit: leuD (TUM22923_08910). Then: (2R,3S)-3-Isopropylmalate <=> 2-Isopropylmaleate + H2O (R04001, EC 4.2.1.33). Catalysed by 3-isopropylmalate/(R)-2-methylmalate dehydratase large subunit: leuC; 3-isopropylmalate/(R)-2-methylmalate dehydratase small subunit: leuD.
3) (2R,3S)-3-Isopropylmalate => 4-Methyl-2-oxopentanoate. (2R,3S)-3-Isopropylmalate + NAD+ <=> (2S)-2-Isopropyl-3-oxosuccinate + NADH + H+ (R04426, EC 1.1.1.85). Catalysed by 3-isopropylmalate dehydrogenase: leuB (TUM22923_08900). Then: 4-Methyl-2-oxopentanoate + CO2 <=> (2S)-2-Isopropyl-3-oxosuccinate (R01652). Non-enzymatic.

[Isoleucine biosynthesis, pyruvate => 2-oxobutanoate (module M00535, partly present)]
1) Pyruvate => (R)-2-Methylmalate. Reaction R07399.
2) (R)-2-Methylmalate => 2-Methylmaleate. (R)-2-Methylmalate <=> 2-Methylmaleate + H2O (R03896, EC 4.2.1.35). Catalysed by 3-isopropylmalate/(R)-2-methylmalate dehydratase large subunit: leuC; 3-isopropylmalate/(R)-2-methylmalate dehydratase small subunit: leuD.
3) 2-Methylmaleate => D-erythro-3-Methylmalate. 2-Methylmaleate + H2O <=> D-erythro-3-Methylmalate (R03898, EC 4.2.1.35). Catalysed by 3-isopropylmalate/(R)-2-methylmalate dehydratase large subunit: leuC; 3-isopropylmalate/(R)-2-methylmalate dehydratase small subunit: leuD.
4) D-erythro-3-Methylmalate => 2-Oxobutanoate. 2-Oxobutanoate + CO2 + NADH + H+ <=> D-erythro-3-Methylmalate + NAD+ (R00994, EC 1.1.1.85). Catalysed by 3-isopropylmalate dehydrogenase: leuB.

[Further reactions]
* L-Aspartate => 4-Phospho-L-aspartate. ATP + L-Aspartate <=> ADP + 4-Phospho-L-aspartate (R00480, EC 2.7.2.4). Catalysed by aspartate kinase: ask (TUM22923_07610).
* 4-Phospho-L-aspartate => L-Aspartate 4-semialdehyde. L-Aspartate 4-semialdehyde + Orthophosphate + NADP+ <=> 4-Phospho-L-aspartate + NADPH + H+ (R02291, EC 1.2.1.11). Catalysed by aspartate-semialdehyde dehydrogenase: asd (TUM22923_08890).
* 2-Oxoglutarate => Succinyl-CoA. 2-Oxoglutarate + CoA + NAD+ <=> Succinyl-CoA + CO2 + NADH + H+ (R08549, EC 1.2.1.105). Catalysed by 2-oxoglutarate dehydrogenase E1 component: sucA (TUM22923_07390); dihydrolipoyl dehydrogenase: odhL (TUM22923_07410), lpdA (TUM22923_09210); 2-oxoglutarate dehydrogenase E2 component (dihydrolipoamide succinyltransferase): sucB (TUM22923_07400).
* 2-Oxoadipate => Glutaryl-CoA. 2-Oxoadipate + CoA + NAD+ <=> Glutaryl-CoA + CO2 + NADH + H+ (R01933, EC 1.2.1.-). Catalysed by dihydrolipoyl dehydrogenase: odhL, lpdA; 2-oxoglutarate dehydrogenase E2 component (dihydrolipoamide succinyltransferase): sucB.
* Pyruvate => Acetyl-CoA. Pyruvate + CoA + NAD+ <=> Acetyl-CoA + CO2 + NADH + H+ (R00209, EC 1.2.1.104). Catalysed by pyruvate dehydrogenase E1 component: pdhA (TUM22923_09230); dihydrolipoyl dehydrogenase: odhL, lpdA; pyruvate dehydrogenase E2 component (dihydrolipoyllysine-residue acetyltransferase): pdhB (TUM22923_09220).
* 3-Methyl-2-oxobutanoic acid => 2-Methylpropanoyl-CoA. 3-Methyl-2-oxobutanoic acid + CoA + NAD+ <=> 2-Methylpropanoyl-CoA + CO2 + NADH + H+ (R01210, EC 1.2.1.25). Catalysed by dihydrolipoyl dehydrogenase: odhL, lpdA.
* 2-Oxobutanoate <=> (S)-2-Aminobutanoate. (S)-2-Aminobutanoate + 2-Oxoglutarate <=> 2-Oxobutanoate + L-Glutamate (R10991, EC 2.6.1.42). Catalysed by branched-chain amino acid aminotransferase: ilvE.
* (S)-3-Methyl-2-oxopentanoic acid => (S)-2-Methylbutanoyl-CoA. (S)-3-Methyl-2-oxopentanoic acid + CoA + NAD+ <=> (S)-2-Methylbutanoyl-CoA + CO2 + NADH + H+ (R03171, EC 1.2.1.25). Catalysed by dihydrolipoyl dehydrogenase: odhL, lpdA.
* alpha-Isopropylmalate => (2R,3S)-3-Isopropylmalate. (2R,3S)-3-Isopropylmalate <=> alpha-Isopropylmalate (R10170, EC 4.2.1.33). Catalysed by 3-isopropylmalate/(R)-2-methylmalate dehydratase large subunit: leuC; 3-isopropylmalate/(R)-2-methylmalate dehydratase small subunit: leuD.
* (2R,3S)-3-Isopropylmalate => 4-Methyl-2-oxopentanoate. (2R,3S)-3-Isopropylmalate + NAD+ <=> 4-Methyl-2-oxopentanoate + CO2 + NADH + H+ (R10052, EC 1.1.1.85). Catalysed by 3-isopropylmalate dehydrogenase: leuB.
* 4-Methyl-2-oxopentanoate <=> L-Leucine. L-Leucine + 2-Oxoglutarate <=> 4-Methyl-2-oxopentanoate + L-Glutamate (R01090, EC 2.6.1.42). Catalysed by branched-chain amino acid aminotransferase: ilvE.
* 4-Methyl-2-oxopentanoate => 3-Methylbutanoyl-CoA. 4-Methyl-2-oxopentanoate + CoA + NAD+ <=> 3-Methylbutanoyl-CoA + CO2 + NADH + H+ (R01651, EC 1.2.1.25). Catalysed by dihydrolipoyl dehydrogenase: odhL, lpdA.
* 2-(2'-Methylthio)ethylmalic acid <=> 3-(2'-Methylthio)ethylmalic acid (R08620, EC 4.2.1.170). Catalysed by 3-isopropylmalate/(R)-2-methylmalate dehydratase large subunit: leuC.
* Links 2-Oxo-5-methylthiopentanoic acid and Homomethionine. 2-Oxo-5-methylthiopentanoic acid + L-Amino acid <=> Homomethionine + 2-Oxo acid (R08622, EC 2.6.1.-). Catalysed by branched-chain amino acid aminotransferase: ilvE.
* 2-(3'-Methylthio)propylmalic acid <=> 3-(3'-Methylthio)propylmalic acid (R08624, EC 4.2.1.170). Catalysed by 3-isopropylmalate/(R)-2-methylmalate dehydratase large subunit: leuC.
* Links 2-Oxo-6-methylthiohexanoic acid and Dihomomethionine. 2-Oxo-6-methylthiohexanoic acid + L-Amino acid <=> Dihomomethionine + 2-Oxo acid (R08626, EC 2.6.1.-). Catalysed by branched-chain amino acid aminotransferase: ilvE.
* 2-(4'-Methylthio)butylmalic acid <=> 3-(4'-Methylthio)butylmalic acid (R08628, EC 4.2.1.170). Catalysed by 3-isopropylmalate/(R)-2-methylmalate dehydratase large subunit: leuC.
* 2-(5'-Methylthio)pentylmalic acid <=> 3-(5'-Methylthio)pentylmalic acid (R08634, EC 4.2.1.170). Catalysed by 3-isopropylmalate/(R)-2-methylmalate dehydratase large subunit: leuC.
* 2-(6'-Methylthio)hexylmalic acid <=> 3-(6'-Methylthio)hexylmalic acid (R08641, EC 4.2.1.170). Catalysed by 3-isopropylmalate/(R)-2-methylmalate dehydratase large subunit: leuC.
* 2-(7'-Methylthio)heptylmalic acid <=> 3-(7'-Methylthio)heptylmalic acid (R08645, EC 4.2.1.170). Catalysed by 3-isopropylmalate/(R)-2-methylmalate dehydratase large subunit: leuC.

[Modules complete in this genome]
* Valine/isoleucine biosynthesis, pyruvate => valine / 2-oxobutanoate => isoleucine (M00019)
* Ornithine biosynthesis, glutamate => ornithine (M00028)
* Citrate cycle, first carbon oxidation, oxaloacetate => 2-oxoglutarate (M00010)
* Citrate cycle, second carbon oxidation, 2-oxoglutarate => oxaloacetate (M00011)
* Leucine biosynthesis, 2-oxoisovalerate => 2-oxoisocaproate (M00432)
* Pyruvate oxidation, pyruvate => acetyl-CoA (M00307)
